ecModel_batch (SysBioChalmers/EnzymeConstrained_humanModels): Vitamin E metabolism (part 3 of 3)
Organism: Homo sapiens
332 reactions and 29 genes.

- 8.4175e-07 prot_Q86TX2 [extracellular] + pmet_HMR_6486 [mitochondria] -> 7-carboxy-alpha-chromanol [mitochondria] + AMP [mitochondria] + 2 H+ [mitochondria] + H2O2 [mitochondria] + NADH [mitochondria] + PPi [mitochondria] + propanoyl-CoA [mitochondria]. (No21), encoded by ACOT1.
- 4.5612e-06 prot_Q9UHK6 [extracellular] + pmet_HMR_6486 [mitochondria] -> 7-carboxy-alpha-chromanol [mitochondria] + AMP [mitochondria] + 2 H+ [mitochondria] + H2O2 [mitochondria] + NADH [mitochondria] + PPi [mitochondria] + propanoyl-CoA [mitochondria]. (No22), encoded by AMACR.
- 1.5288e-07 prot_Q99714 [extracellular] + pmet_HMR_6484 [mitochondria] -> 9-carboxy-alpha-chromanol [mitochondria] + acetyl-CoA [mitochondria] + AMP [mitochondria] + 2 H+ [mitochondria] + H2O2 [mitochondria] + NADH [mitochondria] + PPi [mitochondria]. (No2), encoded by HSD17B10.
- 2.3837e-06 prot_P40939 [extracellular] + pmet_HMR_6484 [mitochondria] -> 9-carboxy-alpha-chromanol [mitochondria] + acetyl-CoA [mitochondria] + AMP [mitochondria] + 2 H+ [mitochondria] + H2O2 [mitochondria] + NADH [mitochondria] + PPi [mitochondria]. (No3), encoded by HADHA.
- 12.8601 prot_O15254 [extracellular] + pmet_HMR_6484 [mitochondria] -> 9-carboxy-alpha-chromanol [mitochondria] + acetyl-CoA [mitochondria] + AMP [mitochondria] + 2 H+ [mitochondria] + H2O2 [mitochondria] + NADH [mitochondria] + PPi [mitochondria]. (No4), encoded by ACOX3.
- 8.4175e-07 prot_O00154 [extracellular] + pmet_HMR_6484 [mitochondria] -> 9-carboxy-alpha-chromanol [mitochondria] + acetyl-CoA [mitochondria] + AMP [mitochondria] + 2 H+ [mitochondria] + H2O2 [mitochondria] + NADH [mitochondria] + PPi [mitochondria]. (No5), encoded by ACOT7.
- 1.5964e-07 prot_O14734 [extracellular] + pmet_HMR_6484 [mitochondria] -> 9-carboxy-alpha-chromanol [mitochondria] + acetyl-CoA [mitochondria] + AMP [mitochondria] + 2 H+ [mitochondria] + H2O2 [mitochondria] + NADH [mitochondria] + PPi [mitochondria]. (No6), encoded by ACOT8.
- 8.4175e-07 prot_P49753 [extracellular] + pmet_HMR_6484 [mitochondria] -> 9-carboxy-alpha-chromanol [mitochondria] + acetyl-CoA [mitochondria] + AMP [mitochondria] + 2 H+ [mitochondria] + H2O2 [mitochondria] + NADH [mitochondria] + PPi [mitochondria]. (No7), encoded by ACOT2.
- 4.9017e-08 prot_P30084 [extracellular] + pmet_HMR_6484 [mitochondria] -> 9-carboxy-alpha-chromanol [mitochondria] + acetyl-CoA [mitochondria] + AMP [mitochondria] + 2 H+ [mitochondria] + H2O2 [mitochondria] + NADH [mitochondria] + PPi [mitochondria]. (No8), encoded by ECHS1.
- 4.6296e-05 prot_Q6PCB7 [extracellular] + pmet_HMR_6484 [mitochondria] -> 9-carboxy-alpha-chromanol [mitochondria] + acetyl-CoA [mitochondria] + AMP [mitochondria] + 2 H+ [mitochondria] + H2O2 [mitochondria] + NADH [mitochondria] + PPi [mitochondria]. (No9), encoded by SLC27A1.
- 1.4172e-06 prot_P51659 [extracellular] + pmet_HMR_6484 [mitochondria] -> 9-carboxy-alpha-chromanol [mitochondria] + acetyl-CoA [mitochondria] + AMP [mitochondria] + 2 H+ [mitochondria] + H2O2 [mitochondria] + NADH [mitochondria] + PPi [mitochondria]. (No10), encoded by HSD17B4.
- 1.8769e-05 prot_P55084 [extracellular] + pmet_HMR_6484 [mitochondria] -> 9-carboxy-alpha-chromanol [mitochondria] + acetyl-CoA [mitochondria] + AMP [mitochondria] + 2 H+ [mitochondria] + H2O2 [mitochondria] + NADH [mitochondria] + PPi [mitochondria]. (No11), encoded by HADHB.
- 1.5288e-07 prot_Q16836 [extracellular] + pmet_HMR_6484 [mitochondria] -> 9-carboxy-alpha-chromanol [mitochondria] + acetyl-CoA [mitochondria] + AMP [mitochondria] + 2 H+ [mitochondria] + H2O2 [mitochondria] + NADH [mitochondria] + PPi [mitochondria]. (No12), encoded by HADH.
- 0.0095785 prot_O14975 [extracellular] + pmet_HMR_6484 [mitochondria] -> 9-carboxy-alpha-chromanol [mitochondria] + acetyl-CoA [mitochondria] + AMP [mitochondria] + 2 H+ [mitochondria] + H2O2 [mitochondria] + NADH [mitochondria] + PPi [mitochondria]. (No13), encoded by SLC27A2.
- 4.6296e-05 prot_Q5K4L6 [extracellular] + pmet_HMR_6484 [mitochondria] -> 9-carboxy-alpha-chromanol [mitochondria] + acetyl-CoA [mitochondria] + AMP [mitochondria] + 2 H+ [mitochondria] + H2O2 [mitochondria] + NADH [mitochondria] + PPi [mitochondria]. (No14), encoded by SLC27A3.
- 4.6296e-05 prot_Q4L235 [extracellular] + pmet_HMR_6484 [mitochondria] -> 9-carboxy-alpha-chromanol [mitochondria] + acetyl-CoA [mitochondria] + AMP [mitochondria] + 2 H+ [mitochondria] + H2O2 [mitochondria] + NADH [mitochondria] + PPi [mitochondria]. (No15), encoded by AASDH.
- 12.8601 prot_Q15067 [extracellular] + pmet_HMR_6484 [mitochondria] -> 9-carboxy-alpha-chromanol [mitochondria] + acetyl-CoA [mitochondria] + AMP [mitochondria] + 2 H+ [mitochondria] + H2O2 [mitochondria] + NADH [mitochondria] + PPi [mitochondria]. (No16), encoded by ACOX1.
- 4.6296e-05 prot_Q96CM8 [extracellular] + pmet_HMR_6484 [mitochondria] -> 9-carboxy-alpha-chromanol [mitochondria] + acetyl-CoA [mitochondria] + AMP [mitochondria] + 2 H+ [mitochondria] + H2O2 [mitochondria] + NADH [mitochondria] + PPi [mitochondria]. (No17), encoded by ACSF2.
- 4.6296e-05 prot_Q6P1M0 [extracellular] + pmet_HMR_6484 [mitochondria] -> 9-carboxy-alpha-chromanol [mitochondria] + acetyl-CoA [mitochondria] + AMP [mitochondria] + 2 H+ [mitochondria] + H2O2 [mitochondria] + NADH [mitochondria] + PPi [mitochondria]. (No18), encoded by SLC27A4.
- 1.8769e-05 prot_P42765 [extracellular] + pmet_HMR_6484 [mitochondria] -> 9-carboxy-alpha-chromanol [mitochondria] + acetyl-CoA [mitochondria] + AMP [mitochondria] + 2 H+ [mitochondria] + H2O2 [mitochondria] + NADH [mitochondria] + PPi [mitochondria]. (No19), encoded by ACAA2.
- 4.6296e-05 prot_Q4G176 [extracellular] + pmet_HMR_6484 [mitochondria] -> 9-carboxy-alpha-chromanol [mitochondria] + acetyl-CoA [mitochondria] + AMP [mitochondria] + 2 H+ [mitochondria] + H2O2 [mitochondria] + NADH [mitochondria] + PPi [mitochondria]. (No20), encoded by ACSF3.
- 8.4175e-07 prot_Q86TX2 [extracellular] + pmet_HMR_6484 [mitochondria] -> 9-carboxy-alpha-chromanol [mitochondria] + acetyl-CoA [mitochondria] + AMP [mitochondria] + 2 H+ [mitochondria] + H2O2 [mitochondria] + NADH [mitochondria] + PPi [mitochondria]. (No21), encoded by ACOT1.
- 4.5612e-06 prot_Q9UHK6 [extracellular] + pmet_HMR_6484 [mitochondria] -> 9-carboxy-alpha-chromanol [mitochondria] + acetyl-CoA [mitochondria] + AMP [mitochondria] + 2 H+ [mitochondria] + H2O2 [mitochondria] + NADH [mitochondria] + PPi [mitochondria]. (No22), encoded by AMACR.
- alpha-tocotrienol [cytosol] + H+ [cytosol] + NADPH [cytosol] + O2 [cytosol] + 0.0006065 prot_Q9HBI6 [extracellular] -> 13-hydroxy-alpha-tocotrienol [cytosol] + H2O [cytosol] + NADP+ [cytosol]. (No1), encoded by CYP4F11.
- 13-hydroxy-alpha-tocotrienol [cytosol] + H+ [cytosol] + 2 NADPH [cytosol] + 2 O2 [cytosol] + 0.0006065 prot_Q9HBI6 [extracellular] -> 13-carboxy-alpha-tocotrienol [cytosol] + 3 H2O [cytosol] + 2 NADP+ [cytosol]. (No1), encoded by CYP4F11.
- 13-carboxy-alpha-tocotrienol + ATP + CoA + 2 H2O + NAD+ -> pmet_HMR_6432 in the mitochondria. (arm), encoded by ACAA1 or HSD17B10 or HADHA or ACOX3 or ACOT7 or ACOT8 or ACOT2 or ECHS1 or SLC27A1 or HSD17B4 or HADHB or HADH or SLC27A2 or SLC27A3 or AASDH or ACOX1 or ACSF2 or SLC27A4 or ACAA2 or ACSF3 or ACOT1 or AMACR.
- 1.8769e-05 prot_P09110 [extracellular] + pmet_HMR_6432 [mitochondria] -> 11-carboxy-alpha-tocotrienol [mitochondria] + AMP [mitochondria] + 2 H+ [mitochondria] + NADH [mitochondria] + PPi [mitochondria] + propanoyl-CoA [mitochondria]. (No1), encoded by ACAA1.
- 11-carboxy-alpha-tocotrienol + ATP + CoA + 2 H2O + NAD+ + O2 -> pmet_HMR_6433 in the mitochondria. (arm), encoded by ACAA1 or HSD17B10 or HADHA or ACOX3 or ACOT7 or ACOT8 or DECR1 or ACOT2 or ECHS1 or SLC27A1 or HSD17B4 or HADHB or HADH or SLC27A2 or SLC27A3 or AASDH or ACOX1 or ACSF2 or SLC27A4 or ACAA2 or ECI1 or ACSF3 or ACOT1 or ECI2 or AMACR or DECR2.
- 1.8769e-05 prot_P09110 [extracellular] + pmet_HMR_6433 [mitochondria] -> 9-carboxy-alpha-tocotrienol [mitochondria] + acetyl-CoA [mitochondria] + AMP [mitochondria] + 2 H+ [mitochondria] + H2O2 [mitochondria] + NADH [mitochondria] + PPi [mitochondria]. (No1), encoded by ACAA1.
- 9-carboxy-alpha-tocotrienol + ATP + CoA + 2 H2O + NAD+ -> 7-carboxy-alpha-tocotrienol + AMP + 2 H+ + NADH + PPi + propanoyl-CoA in the mitochondria. HMR_6434, no gene assigned.
- 7-carboxy-alpha-tocotrienol + ATP + CoA + 2 H2O + O2 -> pmet_HMR_6435 in the mitochondria. (arm), encoded by ACAA1 or HSD17B10 or HADHA or ACOX3 or ACOT7 or ACOT8 or DECR1 or ACOT2 or ECHS1 or SLC27A1 or HSD17B4 or HADHB or HADH or SLC27A2 or SLC27A3 or AASDH or ACOX1 or ACSF2 or SLC27A4 or ACAA2 or ECI1 or ACSF3 or ACOT1 or ECI2 or AMACR or DECR2.
- 1.8769e-05 prot_P09110 [extracellular] + pmet_HMR_6435 [mitochondria] -> 5-carboxy-alpha-chromanol [mitochondria] + acetyl-CoA [mitochondria] + AMP [mitochondria] + H+ [mitochondria] + H2O2 [mitochondria] + PPi [mitochondria]. (No1), encoded by ACAA1.
- 1.5288e-07 prot_Q99714 [extracellular] + pmet_HMR_6435 [mitochondria] -> 5-carboxy-alpha-chromanol [mitochondria] + acetyl-CoA [mitochondria] + AMP [mitochondria] + H+ [mitochondria] + H2O2 [mitochondria] + PPi [mitochondria]. (No2), encoded by HSD17B10.
- 2.3837e-06 prot_P40939 [extracellular] + pmet_HMR_6435 [mitochondria] -> 5-carboxy-alpha-chromanol [mitochondria] + acetyl-CoA [mitochondria] + AMP [mitochondria] + H+ [mitochondria] + H2O2 [mitochondria] + PPi [mitochondria]. (No3), encoded by HADHA.
- 12.8601 prot_O15254 [extracellular] + pmet_HMR_6435 [mitochondria] -> 5-carboxy-alpha-chromanol [mitochondria] + acetyl-CoA [mitochondria] + AMP [mitochondria] + H+ [mitochondria] + H2O2 [mitochondria] + PPi [mitochondria]. (No4), encoded by ACOX3.
- 8.4175e-07 prot_O00154 [extracellular] + pmet_HMR_6435 [mitochondria] -> 5-carboxy-alpha-chromanol [mitochondria] + acetyl-CoA [mitochondria] + AMP [mitochondria] + H+ [mitochondria] + H2O2 [mitochondria] + PPi [mitochondria]. (No5), encoded by ACOT7.
- 1.5964e-07 prot_O14734 [extracellular] + pmet_HMR_6435 [mitochondria] -> 5-carboxy-alpha-chromanol [mitochondria] + acetyl-CoA [mitochondria] + AMP [mitochondria] + H+ [mitochondria] + H2O2 [mitochondria] + PPi [mitochondria]. (No6), encoded by ACOT8.
- 6.4094e-05 prot_Q16698 [extracellular] + pmet_HMR_6435 [mitochondria] -> 5-carboxy-alpha-chromanol [mitochondria] + acetyl-CoA [mitochondria] + AMP [mitochondria] + H+ [mitochondria] + H2O2 [mitochondria] + PPi [mitochondria]. (No7), encoded by DECR1.
- 8.4175e-07 prot_P49753 [extracellular] + pmet_HMR_6435 [mitochondria] -> 5-carboxy-alpha-chromanol [mitochondria] + acetyl-CoA [mitochondria] + AMP [mitochondria] + H+ [mitochondria] + H2O2 [mitochondria] + PPi [mitochondria]. (No8), encoded by ACOT2.
- 4.9017e-08 prot_P30084 [extracellular] + pmet_HMR_6435 [mitochondria] -> 5-carboxy-alpha-chromanol [mitochondria] + acetyl-CoA [mitochondria] + AMP [mitochondria] + H+ [mitochondria] + H2O2 [mitochondria] + PPi [mitochondria]. (No9), encoded by ECHS1.
- 4.6296e-05 prot_Q6PCB7 [extracellular] + pmet_HMR_6435 [mitochondria] -> 5-carboxy-alpha-chromanol [mitochondria] + acetyl-CoA [mitochondria] + AMP [mitochondria] + H+ [mitochondria] + H2O2 [mitochondria] + PPi [mitochondria]. (No10), encoded by SLC27A1.
- 3.858e-09 prot_P51659 [extracellular] + pmet_HMR_6435 [mitochondria] -> 5-carboxy-alpha-chromanol [mitochondria] + acetyl-CoA [mitochondria] + AMP [mitochondria] + H+ [mitochondria] + H2O2 [mitochondria] + PPi [mitochondria]. (No11), encoded by HSD17B4.
- 1.8769e-05 prot_P55084 [extracellular] + pmet_HMR_6435 [mitochondria] -> 5-carboxy-alpha-chromanol [mitochondria] + acetyl-CoA [mitochondria] + AMP [mitochondria] + H+ [mitochondria] + H2O2 [mitochondria] + PPi [mitochondria]. (No12), encoded by HADHB.
- 1.5288e-07 prot_Q16836 [extracellular] + pmet_HMR_6435 [mitochondria] -> 5-carboxy-alpha-chromanol [mitochondria] + acetyl-CoA [mitochondria] + AMP [mitochondria] + H+ [mitochondria] + H2O2 [mitochondria] + PPi [mitochondria]. (No13), encoded by HADH.
- 0.0095785 prot_O14975 [extracellular] + pmet_HMR_6435 [mitochondria] -> 5-carboxy-alpha-chromanol [mitochondria] + acetyl-CoA [mitochondria] + AMP [mitochondria] + H+ [mitochondria] + H2O2 [mitochondria] + PPi [mitochondria]. (No14), encoded by SLC27A2.
- 4.6296e-05 prot_Q5K4L6 [extracellular] + pmet_HMR_6435 [mitochondria] -> 5-carboxy-alpha-chromanol [mitochondria] + acetyl-CoA [mitochondria] + AMP [mitochondria] + H+ [mitochondria] + H2O2 [mitochondria] + PPi [mitochondria]. (No15), encoded by SLC27A3.
- 4.6296e-05 prot_Q4L235 [extracellular] + pmet_HMR_6435 [mitochondria] -> 5-carboxy-alpha-chromanol [mitochondria] + acetyl-CoA [mitochondria] + AMP [mitochondria] + H+ [mitochondria] + H2O2 [mitochondria] + PPi [mitochondria]. (No16), encoded by AASDH.
- 12.8601 prot_Q15067 [extracellular] + pmet_HMR_6435 [mitochondria] -> 5-carboxy-alpha-chromanol [mitochondria] + acetyl-CoA [mitochondria] + AMP [mitochondria] + H+ [mitochondria] + H2O2 [mitochondria] + PPi [mitochondria]. (No17), encoded by ACOX1.
- 4.6296e-05 prot_Q96CM8 [extracellular] + pmet_HMR_6435 [mitochondria] -> 5-carboxy-alpha-chromanol [mitochondria] + acetyl-CoA [mitochondria] + AMP [mitochondria] + H+ [mitochondria] + H2O2 [mitochondria] + PPi [mitochondria]. (No18), encoded by ACSF2.
- 4.6296e-05 prot_Q6P1M0 [extracellular] + pmet_HMR_6435 [mitochondria] -> 5-carboxy-alpha-chromanol [mitochondria] + acetyl-CoA [mitochondria] + AMP [mitochondria] + H+ [mitochondria] + H2O2 [mitochondria] + PPi [mitochondria]. (No19), encoded by SLC27A4.
- 1.8769e-05 prot_P42765 [extracellular] + pmet_HMR_6435 [mitochondria] -> 5-carboxy-alpha-chromanol [mitochondria] + acetyl-CoA [mitochondria] + AMP [mitochondria] + H+ [mitochondria] + H2O2 [mitochondria] + PPi [mitochondria]. (No20), encoded by ACAA2.
- 1.0175e-05 prot_P42126 [extracellular] + pmet_HMR_6435 [mitochondria] -> 5-carboxy-alpha-chromanol [mitochondria] + acetyl-CoA [mitochondria] + AMP [mitochondria] + H+ [mitochondria] + H2O2 [mitochondria] + PPi [mitochondria]. (No21), encoded by ECI1.
- 4.6296e-05 prot_Q4G176 [extracellular] + pmet_HMR_6435 [mitochondria] -> 5-carboxy-alpha-chromanol [mitochondria] + acetyl-CoA [mitochondria] + AMP [mitochondria] + H+ [mitochondria] + H2O2 [mitochondria] + PPi [mitochondria]. (No22), encoded by ACSF3.
- 8.4175e-07 prot_Q86TX2 [extracellular] + pmet_HMR_6435 [mitochondria] -> 5-carboxy-alpha-chromanol [mitochondria] + acetyl-CoA [mitochondria] + AMP [mitochondria] + H+ [mitochondria] + H2O2 [mitochondria] + PPi [mitochondria]. (No23), encoded by ACOT1.
- 1.0175e-05 prot_O75521 [extracellular] + pmet_HMR_6435 [mitochondria] -> 5-carboxy-alpha-chromanol [mitochondria] + acetyl-CoA [mitochondria] + AMP [mitochondria] + H+ [mitochondria] + H2O2 [mitochondria] + PPi [mitochondria]. (No24), encoded by ECI2.
- 4.5612e-06 prot_Q9UHK6 [extracellular] + pmet_HMR_6435 [mitochondria] -> 5-carboxy-alpha-chromanol [mitochondria] + acetyl-CoA [mitochondria] + AMP [mitochondria] + H+ [mitochondria] + H2O2 [mitochondria] + PPi [mitochondria]. (No25), encoded by AMACR.
- 6.4094e-05 prot_Q9NUI1 [extracellular] + pmet_HMR_6435 [mitochondria] -> 5-carboxy-alpha-chromanol [mitochondria] + acetyl-CoA [mitochondria] + AMP [mitochondria] + H+ [mitochondria] + H2O2 [mitochondria] + PPi [mitochondria]. (No26), encoded by DECR2.
- 1.5288e-07 prot_Q99714 [extracellular] + pmet_HMR_6433 [mitochondria] -> 9-carboxy-alpha-tocotrienol [mitochondria] + acetyl-CoA [mitochondria] + AMP [mitochondria] + 2 H+ [mitochondria] + H2O2 [mitochondria] + NADH [mitochondria] + PPi [mitochondria]. (No2), encoded by HSD17B10.
- 2.3837e-06 prot_P40939 [extracellular] + pmet_HMR_6433 [mitochondria] -> 9-carboxy-alpha-tocotrienol [mitochondria] + acetyl-CoA [mitochondria] + AMP [mitochondria] + 2 H+ [mitochondria] + H2O2 [mitochondria] + NADH [mitochondria] + PPi [mitochondria]. (No3), encoded by HADHA.
- 12.8601 prot_O15254 [extracellular] + pmet_HMR_6433 [mitochondria] -> 9-carboxy-alpha-tocotrienol [mitochondria] + acetyl-CoA [mitochondria] + AMP [mitochondria] + 2 H+ [mitochondria] + H2O2 [mitochondria] + NADH [mitochondria] + PPi [mitochondria]. (No4), encoded by ACOX3.
- 8.4175e-07 prot_O00154 [extracellular] + pmet_HMR_6433 [mitochondria] -> 9-carboxy-alpha-tocotrienol [mitochondria] + acetyl-CoA [mitochondria] + AMP [mitochondria] + 2 H+ [mitochondria] + H2O2 [mitochondria] + NADH [mitochondria] + PPi [mitochondria]. (No5), encoded by ACOT7.
- 1.5964e-07 prot_O14734 [extracellular] + pmet_HMR_6433 [mitochondria] -> 9-carboxy-alpha-tocotrienol [mitochondria] + acetyl-CoA [mitochondria] + AMP [mitochondria] + 2 H+ [mitochondria] + H2O2 [mitochondria] + NADH [mitochondria] + PPi [mitochondria]. (No6), encoded by ACOT8.
- 6.4094e-05 prot_Q16698 [extracellular] + pmet_HMR_6433 [mitochondria] -> 9-carboxy-alpha-tocotrienol [mitochondria] + acetyl-CoA [mitochondria] + AMP [mitochondria] + 2 H+ [mitochondria] + H2O2 [mitochondria] + NADH [mitochondria] + PPi [mitochondria]. (No7), encoded by DECR1.
- 8.4175e-07 prot_P49753 [extracellular] + pmet_HMR_6433 [mitochondria] -> 9-carboxy-alpha-tocotrienol [mitochondria] + acetyl-CoA [mitochondria] + AMP [mitochondria] + 2 H+ [mitochondria] + H2O2 [mitochondria] + NADH [mitochondria] + PPi [mitochondria]. (No8), encoded by ACOT2.
- 4.9017e-08 prot_P30084 [extracellular] + pmet_HMR_6433 [mitochondria] -> 9-carboxy-alpha-tocotrienol [mitochondria] + acetyl-CoA [mitochondria] + AMP [mitochondria] + 2 H+ [mitochondria] + H2O2 [mitochondria] + NADH [mitochondria] + PPi [mitochondria]. (No9), encoded by ECHS1.
- 4.6296e-05 prot_Q6PCB7 [extracellular] + pmet_HMR_6433 [mitochondria] -> 9-carboxy-alpha-tocotrienol [mitochondria] + acetyl-CoA [mitochondria] + AMP [mitochondria] + 2 H+ [mitochondria] + H2O2 [mitochondria] + NADH [mitochondria] + PPi [mitochondria]. (No10), encoded by SLC27A1.
- 1.4172e-06 prot_P51659 [extracellular] + pmet_HMR_6433 [mitochondria] -> 9-carboxy-alpha-tocotrienol [mitochondria] + acetyl-CoA [mitochondria] + AMP [mitochondria] + 2 H+ [mitochondria] + H2O2 [mitochondria] + NADH [mitochondria] + PPi [mitochondria]. (No11), encoded by HSD17B4.
- 1.8769e-05 prot_P55084 [extracellular] + pmet_HMR_6433 [mitochondria] -> 9-carboxy-alpha-tocotrienol [mitochondria] + acetyl-CoA [mitochondria] + AMP [mitochondria] + 2 H+ [mitochondria] + H2O2 [mitochondria] + NADH [mitochondria] + PPi [mitochondria]. (No12), encoded by HADHB.
- 1.5288e-07 prot_Q16836 [extracellular] + pmet_HMR_6433 [mitochondria] -> 9-carboxy-alpha-tocotrienol [mitochondria] + acetyl-CoA [mitochondria] + AMP [mitochondria] + 2 H+ [mitochondria] + H2O2 [mitochondria] + NADH [mitochondria] + PPi [mitochondria]. (No13), encoded by HADH.
- 0.0095785 prot_O14975 [extracellular] + pmet_HMR_6433 [mitochondria] -> 9-carboxy-alpha-tocotrienol [mitochondria] + acetyl-CoA [mitochondria] + AMP [mitochondria] + 2 H+ [mitochondria] + H2O2 [mitochondria] + NADH [mitochondria] + PPi [mitochondria]. (No14), encoded by SLC27A2.
- 4.6296e-05 prot_Q5K4L6 [extracellular] + pmet_HMR_6433 [mitochondria] -> 9-carboxy-alpha-tocotrienol [mitochondria] + acetyl-CoA [mitochondria] + AMP [mitochondria] + 2 H+ [mitochondria] + H2O2 [mitochondria] + NADH [mitochondria] + PPi [mitochondria]. (No15), encoded by SLC27A3.
- 4.6296e-05 prot_Q4L235 [extracellular] + pmet_HMR_6433 [mitochondria] -> 9-carboxy-alpha-tocotrienol [mitochondria] + acetyl-CoA [mitochondria] + AMP [mitochondria] + 2 H+ [mitochondria] + H2O2 [mitochondria] + NADH [mitochondria] + PPi [mitochondria]. (No16), encoded by AASDH.
- 12.8601 prot_Q15067 [extracellular] + pmet_HMR_6433 [mitochondria] -> 9-carboxy-alpha-tocotrienol [mitochondria] + acetyl-CoA [mitochondria] + AMP [mitochondria] + 2 H+ [mitochondria] + H2O2 [mitochondria] + NADH [mitochondria] + PPi [mitochondria]. (No17), encoded by ACOX1.
- 4.6296e-05 prot_Q96CM8 [extracellular] + pmet_HMR_6433 [mitochondria] -> 9-carboxy-alpha-tocotrienol [mitochondria] + acetyl-CoA [mitochondria] + AMP [mitochondria] + 2 H+ [mitochondria] + H2O2 [mitochondria] + NADH [mitochondria] + PPi [mitochondria]. (No18), encoded by ACSF2.
- 4.6296e-05 prot_Q6P1M0 [extracellular] + pmet_HMR_6433 [mitochondria] -> 9-carboxy-alpha-tocotrienol [mitochondria] + acetyl-CoA [mitochondria] + AMP [mitochondria] + 2 H+ [mitochondria] + H2O2 [mitochondria] + NADH [mitochondria] + PPi [mitochondria]. (No19), encoded by SLC27A4.
- 1.8769e-05 prot_P42765 [extracellular] + pmet_HMR_6433 [mitochondria] -> 9-carboxy-alpha-tocotrienol [mitochondria] + acetyl-CoA [mitochondria] + AMP [mitochondria] + 2 H+ [mitochondria] + H2O2 [mitochondria] + NADH [mitochondria] + PPi [mitochondria]. (No20), encoded by ACAA2.
- 1.0175e-05 prot_P42126 [extracellular] + pmet_HMR_6433 [mitochondria] -> 9-carboxy-alpha-tocotrienol [mitochondria] + acetyl-CoA [mitochondria] + AMP [mitochondria] + 2 H+ [mitochondria] + H2O2 [mitochondria] + NADH [mitochondria] + PPi [mitochondria]. (No21), encoded by ECI1.
- 4.6296e-05 prot_Q4G176 [extracellular] + pmet_HMR_6433 [mitochondria] -> 9-carboxy-alpha-tocotrienol [mitochondria] + acetyl-CoA [mitochondria] + AMP [mitochondria] + 2 H+ [mitochondria] + H2O2 [mitochondria] + NADH [mitochondria] + PPi [mitochondria]. (No22), encoded by ACSF3.
- 8.4175e-07 prot_Q86TX2 [extracellular] + pmet_HMR_6433 [mitochondria] -> 9-carboxy-alpha-tocotrienol [mitochondria] + acetyl-CoA [mitochondria] + AMP [mitochondria] + 2 H+ [mitochondria] + H2O2 [mitochondria] + NADH [mitochondria] + PPi [mitochondria]. (No23), encoded by ACOT1.
- 1.0175e-05 prot_O75521 [extracellular] + pmet_HMR_6433 [mitochondria] -> 9-carboxy-alpha-tocotrienol [mitochondria] + acetyl-CoA [mitochondria] + AMP [mitochondria] + 2 H+ [mitochondria] + H2O2 [mitochondria] + NADH [mitochondria] + PPi [mitochondria]. (No24), encoded by ECI2.
- 4.5612e-06 prot_Q9UHK6 [extracellular] + pmet_HMR_6433 [mitochondria] -> 9-carboxy-alpha-tocotrienol [mitochondria] + acetyl-CoA [mitochondria] + AMP [mitochondria] + 2 H+ [mitochondria] + H2O2 [mitochondria] + NADH [mitochondria] + PPi [mitochondria]. (No25), encoded by AMACR.
- 6.4094e-05 prot_Q9NUI1 [extracellular] + pmet_HMR_6433 [mitochondria] -> 9-carboxy-alpha-tocotrienol [mitochondria] + acetyl-CoA [mitochondria] + AMP [mitochondria] + 2 H+ [mitochondria] + H2O2 [mitochondria] + NADH [mitochondria] + PPi [mitochondria]. (No26), encoded by DECR2.
- 1.5288e-07 prot_Q99714 [extracellular] + pmet_HMR_6432 [mitochondria] -> 11-carboxy-alpha-tocotrienol [mitochondria] + AMP [mitochondria] + 2 H+ [mitochondria] + NADH [mitochondria] + PPi [mitochondria] + propanoyl-CoA [mitochondria]. (No2), encoded by HSD17B10.
- 2.3837e-06 prot_P40939 [extracellular] + pmet_HMR_6432 [mitochondria] -> 11-carboxy-alpha-tocotrienol [mitochondria] + AMP [mitochondria] + 2 H+ [mitochondria] + NADH [mitochondria] + PPi [mitochondria] + propanoyl-CoA [mitochondria]. (No3), encoded by HADHA.
- 12.8601 prot_O15254 [extracellular] + pmet_HMR_6432 [mitochondria] -> 11-carboxy-alpha-tocotrienol [mitochondria] + AMP [mitochondria] + 2 H+ [mitochondria] + NADH [mitochondria] + PPi [mitochondria] + propanoyl-CoA [mitochondria]. (No4), encoded by ACOX3.
- 8.4175e-07 prot_O00154 [extracellular] + pmet_HMR_6432 [mitochondria] -> 11-carboxy-alpha-tocotrienol [mitochondria] + AMP [mitochondria] + 2 H+ [mitochondria] + NADH [mitochondria] + PPi [mitochondria] + propanoyl-CoA [mitochondria]. (No5), encoded by ACOT7.
- 1.5964e-07 prot_O14734 [extracellular] + pmet_HMR_6432 [mitochondria] -> 11-carboxy-alpha-tocotrienol [mitochondria] + AMP [mitochondria] + 2 H+ [mitochondria] + NADH [mitochondria] + PPi [mitochondria] + propanoyl-CoA [mitochondria]. (No6), encoded by ACOT8.
- 8.4175e-07 prot_P49753 [extracellular] + pmet_HMR_6432 [mitochondria] -> 11-carboxy-alpha-tocotrienol [mitochondria] + AMP [mitochondria] + 2 H+ [mitochondria] + NADH [mitochondria] + PPi [mitochondria] + propanoyl-CoA [mitochondria]. (No7), encoded by ACOT2.
- 4.9017e-08 prot_P30084 [extracellular] + pmet_HMR_6432 [mitochondria] -> 11-carboxy-alpha-tocotrienol [mitochondria] + AMP [mitochondria] + 2 H+ [mitochondria] + NADH [mitochondria] + PPi [mitochondria] + propanoyl-CoA [mitochondria]. (No8), encoded by ECHS1.
- 4.6296e-05 prot_Q6PCB7 [extracellular] + pmet_HMR_6432 [mitochondria] -> 11-carboxy-alpha-tocotrienol [mitochondria] + AMP [mitochondria] + 2 H+ [mitochondria] + NADH [mitochondria] + PPi [mitochondria] + propanoyl-CoA [mitochondria]. (No9), encoded by SLC27A1.
- 1.4172e-06 prot_P51659 [extracellular] + pmet_HMR_6432 [mitochondria] -> 11-carboxy-alpha-tocotrienol [mitochondria] + AMP [mitochondria] + 2 H+ [mitochondria] + NADH [mitochondria] + PPi [mitochondria] + propanoyl-CoA [mitochondria]. (No10), encoded by HSD17B4.
- 1.8769e-05 prot_P55084 [extracellular] + pmet_HMR_6432 [mitochondria] -> 11-carboxy-alpha-tocotrienol [mitochondria] + AMP [mitochondria] + 2 H+ [mitochondria] + NADH [mitochondria] + PPi [mitochondria] + propanoyl-CoA [mitochondria]. (No11), encoded by HADHB.
- 1.5288e-07 prot_Q16836 [extracellular] + pmet_HMR_6432 [mitochondria] -> 11-carboxy-alpha-tocotrienol [mitochondria] + AMP [mitochondria] + 2 H+ [mitochondria] + NADH [mitochondria] + PPi [mitochondria] + propanoyl-CoA [mitochondria]. (No12), encoded by HADH.
- 0.0095785 prot_O14975 [extracellular] + pmet_HMR_6432 [mitochondria] -> 11-carboxy-alpha-tocotrienol [mitochondria] + AMP [mitochondria] + 2 H+ [mitochondria] + NADH [mitochondria] + PPi [mitochondria] + propanoyl-CoA [mitochondria]. (No13), encoded by SLC27A2.
- 4.6296e-05 prot_Q5K4L6 [extracellular] + pmet_HMR_6432 [mitochondria] -> 11-carboxy-alpha-tocotrienol [mitochondria] + AMP [mitochondria] + 2 H+ [mitochondria] + NADH [mitochondria] + PPi [mitochondria] + propanoyl-CoA [mitochondria]. (No14), encoded by SLC27A3.
- 4.6296e-05 prot_Q4L235 [extracellular] + pmet_HMR_6432 [mitochondria] -> 11-carboxy-alpha-tocotrienol [mitochondria] + AMP [mitochondria] + 2 H+ [mitochondria] + NADH [mitochondria] + PPi [mitochondria] + propanoyl-CoA [mitochondria]. (No15), encoded by AASDH.
- 12.8601 prot_Q15067 [extracellular] + pmet_HMR_6432 [mitochondria] -> 11-carboxy-alpha-tocotrienol [mitochondria] + AMP [mitochondria] + 2 H+ [mitochondria] + NADH [mitochondria] + PPi [mitochondria] + propanoyl-CoA [mitochondria]. (No16), encoded by ACOX1.
- 4.6296e-05 prot_Q96CM8 [extracellular] + pmet_HMR_6432 [mitochondria] -> 11-carboxy-alpha-tocotrienol [mitochondria] + AMP [mitochondria] + 2 H+ [mitochondria] + NADH [mitochondria] + PPi [mitochondria] + propanoyl-CoA [mitochondria]. (No17), encoded by ACSF2.
- 4.6296e-05 prot_Q6P1M0 [extracellular] + pmet_HMR_6432 [mitochondria] -> 11-carboxy-alpha-tocotrienol [mitochondria] + AMP [mitochondria] + 2 H+ [mitochondria] + NADH [mitochondria] + PPi [mitochondria] + propanoyl-CoA [mitochondria]. (No18), encoded by SLC27A4.
- 1.8769e-05 prot_P42765 [extracellular] + pmet_HMR_6432 [mitochondria] -> 11-carboxy-alpha-tocotrienol [mitochondria] + AMP [mitochondria] + 2 H+ [mitochondria] + NADH [mitochondria] + PPi [mitochondria] + propanoyl-CoA [mitochondria]. (No19), encoded by ACAA2.
- 4.6296e-05 prot_Q4G176 [extracellular] + pmet_HMR_6432 [mitochondria] -> 11-carboxy-alpha-tocotrienol [mitochondria] + AMP [mitochondria] + 2 H+ [mitochondria] + NADH [mitochondria] + PPi [mitochondria] + propanoyl-CoA [mitochondria]. (No20), encoded by ACSF3.
- 8.4175e-07 prot_Q86TX2 [extracellular] + pmet_HMR_6432 [mitochondria] -> 11-carboxy-alpha-tocotrienol [mitochondria] + AMP [mitochondria] + 2 H+ [mitochondria] + NADH [mitochondria] + PPi [mitochondria] + propanoyl-CoA [mitochondria]. (No21), encoded by ACOT1.
- 4.5612e-06 prot_Q9UHK6 [extracellular] + pmet_HMR_6432 [mitochondria] -> 11-carboxy-alpha-tocotrienol [mitochondria] + AMP [mitochondria] + 2 H+ [mitochondria] + NADH [mitochondria] + PPi [mitochondria] + propanoyl-CoA [mitochondria]. (No22), encoded by AMACR.
- gamma-tocotrienol [cytosol] + H+ [cytosol] + NADPH [cytosol] + O2 [cytosol] + 0.0006065 prot_Q9HBI6 [extracellular] -> 13-hydroxy-gamma-tocotrienol [cytosol] + H2O [cytosol] + NADP+ [cytosol]. (No1), encoded by CYP4F11.
- 13-hydroxy-gamma-tocotrienol [cytosol] + H+ [cytosol] + 2 NADPH [cytosol] + 2 O2 [cytosol] + 0.0006065 prot_Q9HBI6 [extracellular] -> 13-carboxy-gamma-tocotrienol [cytosol] + 3 H2O [cytosol] + 2 NADP+ [cytosol]. (No1), encoded by CYP4F11.
- gamma-tocopherol [cytosol] + H+ [cytosol] + NADPH [cytosol] + O2 [cytosol] + 0.0006065 prot_Q9HBI6 [extracellular] -> 13-hydroxy-gamma-tocopherol [cytosol] + H2O [cytosol] + NADP+ [cytosol]. (No1), encoded by CYP4F11.
- 13-hydroxy-gamma-tocopherol [cytosol] + H+ [cytosol] + 2 NADPH [cytosol] + 2 O2 [cytosol] + 0.0006065 prot_Q9HBI6 [extracellular] -> 13-carboxy-gamma-tocopherol [cytosol] + 3 H2O [cytosol] + 2 NADP+ [cytosol]. (No1), encoded by CYP4F11.
- alpha-tocopherol [cytosol] + H+ [cytosol] + NADPH [cytosol] + O2 [cytosol] + 0.0006065 prot_Q9HBI6 [extracellular] -> 13-hydroxy-alpha-tocopherol [cytosol] + H2O [cytosol] + NADP+ [cytosol]. (No1), encoded by CYP4F11.
- 13-hydroxy-alpha-tocopherol [cytosol] + H+ [cytosol] + 2 NADPH [cytosol] + 2 O2 [cytosol] + 0.0006065 prot_Q9HBI6 [extracellular] -> 13-carboxy-alpha-tocopherol [cytosol] + 3 H2O [cytosol] + 2 NADP+ [cytosol]. (No1), encoded by CYP4F11.
- gamma-CEHC-glucuronide [cytosol] + H2O [cytosol] + 1.0064e-06 prot_P08236 [extracellular] -> gamma-carboxyethyl-hydroxychroman [cytosol] + glucuronate [cytosol] + H+ [cytosol]. (No1), encoded by GUSB.
- gamma-carboxyethyl-hydroxychroman [cytosol] + glucuronate [cytosol] + H+ [cytosol] + 1.0064e-06 prot_P08236 [extracellular] -> gamma-CEHC-glucuronide [cytosol] + H2O [cytosol]. (reversible) (No1), encoded by GUSB.
- 3-carboxy-alpha-chromanol [cytosol] + UDP-glucuronate [cytosol] + 1.9399e-07 prot_P36537 [extracellular] -> alpha-CEHC-glucuronide [cytosol] + UDP [cytosol]. (No1), encoded by UGT2B10.
- alpha-CEHC-glucuronide [cytosol] + H2O [cytosol] + 1.0064e-06 prot_P08236 [extracellular] -> 3-carboxy-alpha-chromanol [cytosol] + glucuronate [cytosol] + H+ [cytosol]. (No1), encoded by GUSB.